# D-Amino acid metabolism - Francisella philomiragia O#319-029
KEGG pathway fpi00470
Organism: Francisella philomiragia O#319-029 (Prokaryotes > Bacteria > other Gammaproteobacteria > Francisella)
Projected from a reference pathway through KEGG orthologs, so not all of it need apply to this organism.
Class: Metabolism > Metabolism of other amino acids

Reactions
* L-Alanine <=> D-Alanine (R00401, EC 5.1.1.1). Catalysed by alanine racemase: alr (BF30_306), alr (BF30_707).
* D-Alanine => D-Alanyl-D-alanine. ATP + 2 D-Alanine <=> ADP + Orthophosphate + D-Alanyl-D-alanine (R01150, EC 6.3.2.4). Catalysed by D-alanine-D-alanine ligase: BF30_867.
* D-Glutamine => D-Glutamate. D-Glutamine + H2O <=> D-Glutamate + Ammonia (R01579, EC 3.5.1.2). Catalysed by glutaminase: glsA (BF30_856).
* D-Glutamate => UDP-N-acetylmuramoyl-L-alanyl-D-glutamate. ATP + UDP-N-acetylmuramoyl-L-alanine + D-Glutamate <=> ADP + Orthophosphate + UDP-N-acetylmuramoyl-L-alanyl-D-glutamate (R02783, EC 6.3.2.9). Catalysed by UDP-N-acetylmuramoylalanine--D-glutamate ligase: murD (BF30_470).
* N-Acetyl-D-glutamate <=> N-Acetyl-L-glutamate (R13097, EC 5.1.1.25). Catalysed by L-Ala-D/L-Glu epimerase / N-acetyl-D-glutamate racemase: BF30_1923.
* L-Glutamate <=> D-Glutamate (R00260, EC 5.1.1.3). Catalysed by glutamate racemase: murI (BF30_265).
* meso-2,6-Diaminoheptanedioate => L-Lysine. meso-2,6-Diaminoheptanedioate <=> L-Lysine + CO2 (R00451, EC 4.1.1.20). Catalysed by diaminopimelate decarboxylase: BF30_1102, lysA (BF30_1351).
